One subsystem of Peptostreptococcus_stomatis_DSM_17678 (opencobra/cobratoolbox), a genome-scale metabolic model of Peptostreptococcus stomatis DSM 17678: 14 reactions and 15 genes.

1. Carbamoyl-Phosphate Synthase (Glutamine-Hydrolysing), EC 6.3.5.5
   2 ATP + L-glutamine + H2O + Bicarbonate → 2 ADP + Carbamoyl phosphate + L-glutamate(1-) + 2 H+ + phosphate  (cytosol)
   Genes: 596315.3.peg.70 or 596315.3.peg.71 or 596315.3.peg.72

2. aspartate carbamoyltransferase, EC 2.1.3.2
   L-aspartate(1-) + Carbamoyl phosphate → N-Carbamoyl-L-aspartate + H+ + phosphate  (cytosol)
   Genes: 596315.3.peg.1511

3. Dihydroorotase, EC 3.5.2.3
   (S)-dihydroorotate + H2O ⇌ N-Carbamoyl-L-aspartate + H+  (cytosol)
   Genes: 596315.3.peg.1092

4. CTP Synthase (Glutamine), EC 6.3.4.2
   ATP + L-glutamine + H2O + UTP → ADP + CTP + L-glutamate(1-) + 2 H+ + phosphate  (cytosol)

5. dihydoorotic acid dehydrogenase (quinone8)
   (S)-dihydroorotate + Ubiquinone-8 → Orotate + Ubiquinol-8  (cytosol)
   Genes: 596315.3.peg.1512 or 596315.3.peg.1513

6. Orotidine-5-phosphate pyrophosphate phosphoribosyltransferase
   Orotate + 5-Phospho-alpha-D-ribose 1-diphosphate → Orotidine 5-phosphate + Diphosphate  (cytosol)
   Genes: 596315.3.peg.1514

7. Orotidine-5-Phosphate Decarboxylase, EC 4.1.1.23
   H+ + Orotidine 5-phosphate → CO2 + UMP  (cytosol)
   Genes: 596315.3.peg.69

8. dihydroorotic acid (menaquinone-8)
   (S)-dihydroorotate + Menaquinone 8 → Menaquinol 8 + Orotate  (cytosol)
   Genes: 596315.3.peg.1512 or 596315.3.peg.1513

9. thymidine kinase GTPThymidine
   GTP + Thymidine → dTMP + GDP + H+  (cytosol)

10. Uridine Kinase (ATP:Uridine), EC 2.7.1.213, 2.7.1.48
   ATP + Uridine → ADP + H+ + UMP  (cytosol)
   Genes: g.2602.peg.265

11. uridine kinase (GTP:Uridine), EC 2.7.1.48
   GTP + Uridine → GDP + H+ + UMP  (cytosol)
   Genes: g.2602.peg.265

12. Urik3, EC 2.7.1.48
   ITP(3-) + Uridine → H+ + IDP(3-) + UMP  (cytosol)
   Genes: g.2602.peg.265

13. uridine kinase (dTTP:Uridine)
   dTTP + Uridine → dTDP + H+ + UMP  (cytosol)

14. yUMP synthetase
   alpha-D-Ribose 5-phosphate + uracil ⇌ H2O + Pseudouridine 5-phosphate  (cytosol)
   Genes: (g.2602.peg.133 and g.2602.peg.75) or (unknown gene and g.2602.peg.1141 and g.2602.peg.1798 and unknown genes and g.2602.peg.693)

Subsystem: Pyrimidine synthesis